698952.3 (emmamglass/Gardnerella_Pangenome): Alanine, aspartate and glutamate metabolism
Organism: Gardnerella vaginalis 0288E
11 reactions and 14 genes.
The model file names no subsystems; reactions are grouped by the subsystem or pathway that their identifiers have in BiGG, VMH, KEGG or MetaCyc, so a group may be only a fragment of its pathway.
Gene identifiers with a prefix, such as gvg:HMPREF0421_20798, appear to be sequence matches in KEGG and can belong to other species.

1. ALT (rxn38029_c), EC 2.6.1.2
   2-Oxoglutarate + L-Alanine <=> Pyruvate + L-Glutamate  (cytosol)
   Genes: gvg:HMPREF0421_20798 or gvh:HMPREF9231_0108

2. GOGAT (rxn27889_c), EC 1.4.1.13
   NADP + 2 L-Glutamate <=> NADPH + 2-Oxoglutarate + L-Glutamine + H+  (cytosol)
   Genes: pho:PH0876 or dms:E8L03_11935

3. Glutamate Dehydrogenase 2 (rxn27887_c), EC 1.4.1.3, 1.4.1.4
   H2O + NADP + L-Glutamate <=> NADPH + NH3 + 2-Oxoglutarate + H+  (cytosol)
   Genes: pho:PH0876 or dms:E8L03_11935

4. 2-oxoglutarate-glutamate aminotransferase (rxn30355_c), EC 2.6.1.1
   2-Oxoglutarate + L-Aspartate <=> L-Glutamate + Oxaloacetate  (cytosol)
   Genes: gvh:HMPREF9231_1230

5. Glutamate-Ammonia Ligase (rxn19836_c), EC 6.3.1.2
   ATP + NH3 + L-Glutamate => ADP + Phosphate + L-Glutamine + H+  (cytosol)
   Genes: gvg:HMPREF0421_20521 or gvg:HMPREF0421_20432

6. Glucosamine--Fructose-6-Phosphate Aminotransferase (Isomerizing) (rxn32371_c), EC 2.6.1.16
   L-Glutamine + D-fructose-6-phosphate <=> L-Glutamate + D-Glucosamine phosphate  (cytosol)
   Genes: gvg:HMPREF0421_20924

7. GLUN (rxn30680_c), EC 3.5.1.2, 3.5.1.38, 6.3.5.4
   H2O + L-Glutamine => NH3 + L-Glutamate  (cytosol)
   Genes: haxi:HAALTHF_04080n or gvg:HMPREF0421_20757 or gvh:HMPREF9231_0806

8. L-aspartate:L-glutamine amido-ligase (AMP-forming) (rxn00416_c), EC 6.3.5.4
   H2O + ATP + L-Aspartate + L-Glutamine => PPi + AMP + L-Glutamate + 2 H+ + L-Asparagine  (cytosol)

9. ASNN (rxn30618_c), EC 3.5.1.1, 3.5.1.38
   L-Asparagine + H2O => NH3 + L-Aspartate  (cytosol)
   Genes: frc:KX01_641

10. ARGSS (rxn27717_c), EC 6.3.4.5
   L-Aspartate + Citrulline + ATP => L-Argininosuccinate + PPi + AMP + 2 H+  (cytosol)
   Genes: gvg:HMPREF0421_20588

11. 2-(Nomega-L-arginino)succinate arginine-lyase (fumarate-forming) (rxn27716_c), EC 4.3.2.1
   L-Argininosuccinate <=> L-Arginine + Fumarate  (cytosol)
   Genes: gvg:HMPREF0421_20589

Genes: gvg:HMPREF0421_20798, gvh:HMPREF9231_0108, pho:PH0876, dms:E8L03_11935, gvg:HMPREF0421_20588, gvg:HMPREF0421_20521, gvg:HMPREF0421_20432, gvg:HMPREF0421_20924, haxi:HAALTHF_04080n, gvg:HMPREF0421_20757, gvh:HMPREF9231_0806, gvg:HMPREF0421_20589, gvh:HMPREF9231_1230, frc:KX01_641